Phospholipid Biosynthesis CL(10:0/18:1(9Z)/10:0/18:1(9Z)) (SMP0560934)

Organism: Haemophilus sputorum CCUG 13788
Category: Metabolite Pathway / Metabolic
Propagated by homology from SMP0001771

Summary
Phospholipids are membrane components in E. coli. The major phospholipids of E. coli are phosphatidylethanolamine, phosphatidylglycerol, and cardiolipin. All phospholipids contain sn-glycerol-3-phosphate esterified with fatty acids at the sn-1 and sn-2 positions. The reaction starts from a glycerone phosphate (dihydroxyacetone phosphate) produced in glycolysis. The glycerone phosphate is transformed into an sn-glycerol 3-phosphate (glycerol 3 phosphate) by NADPH-driven glycerol-3-phosphate dehydrogenase. sn-Glycerol 3-phosphate is transformed to a 1-acyl-sn-glycerol 3-phosphate (lysophosphatidic acid). This can be achieved by an sn-glycerol-3-phosphate acyltransferase that interacts either with a long-chain acyl-CoA or with an acyl-[acp]. The 1-acyl-sn-glycerol 3-phosphate is transformed into a 1,2-diacyl-sn-glycerol 3-phosphate (phosphatidic acid) through a 1-acylglycerol-3-phosphate O-acyltransferase. This compound is then converted into a CPD-diacylglycerol through a CTP phosphatidate cytididyltransferase. CPD-diacylglycerol can be transformed either into an L-1-phosphatidylserine or an L-1-phosphatidylglycerol-phosphate through a phosphatidylserine synthase or a phosphatidylglycerophosphate synthase, respectively. The L-1-phosphatidylserine transforms into L-1-phosphatidylethanolamine through a phosphatidylserine decarboxylase. On the other hand, L-1-phosphatidylglycerol-phosphate gets transformed into an L-1-phosphatidyl-glycerol through a phosphatidylglycerophosphatase. These 2 products combine to produce a cardiolipin and an ethanolamine. The L-1 phosphatidyl-glycerol can also interact with cardiolipin synthase resulting in a glycerol and a cardiolipin.